AGORA2 Staphylococcus aureus M1256: Unassigned
Organism: Staphylococcus aureus M1256
5 reactions and 4 genes.

1. Propanoate:CoA ligase (AMP-forming) irreversible (r0318i)
   ATP + H+ + Propionate -> Propinol adenylate + Diphosphate  (cytosol)
   Genes: WWG_RS11170

2. Propinol Adenylate:Coa Ligase (AMP-Forming) Ec:6.2.1.17 Ec:6.2.1.1 (r0220)
   Propinol adenylate + CoA <-> AMP + H+ + Propanoyl-CoA  (cytosol)
   Genes: WWG_RS11170
   MetaNetX MNXR5630

3. ATP:(R)-Glycerate 3-Phosphotransferase Ec:2.7.1.31 (r0339)
   ATP + D-glycerate -> 3-Phospho-D-glycerate + ADP + H+  (cytosol)
   Genes: WWG_RS15650 or WWG_RS07435
   MetaNetX MNXR2756

4. Isocitrate:NADP+ Oxidoreductase (Decarboxylating) Ec:1.1.1.42 (r0422)
   Isocitrate + NADP+ <-> oxalatosuccinate(3-) + H+ + NADPH  (cytosol)
   Genes: WWG_RS11355
   KEGG R01899; MetaNetX MNXR105340

5. Oxalosuccinate:NADP+ Oxidoreductase (Decarboxylating) Ec:1.1.1.42 (r0082)
   oxalatosuccinate(3-) + H+ -> 2-Oxoglutarate + CO2  (cytosol)
   Genes: WWG_RS11355
   KEGG R00268; MetaNetX MNXR105305